De Novo Triacylglycerol Biosynthesis TG(20:0/i-17:0/19:0) (SMP0159928, PW161597)

Organism: Bos taurus
Category: Metabolite Pathway / Metabolic
Propagated by homology from SMP0034223

Summary:
A triglyceride (TG, triacylglycerol, TAG, or triacylglyceride) is an ester derived from glycerol and three fatty acids. Triglycerides are the main constituents of body fat in humans and other animals, as well as vegetable fat. They are also present in the blood to enable the bidirectional transference of adipose fat and blood glucose from the liver, and are a major component of human skin oils. (Wikipedia) De novo biosynthesis of triglycerides is also known as the phosphatidic acid pathway, and it is mainly associated with the liver and adipose tissue. All membrane-localized enzymes are coloured dark green in the image. First, dihydroxyacetone phosphate (or glycerone phosphate) from glycolysis is used by the cytosolic enzyme glycerol-3-phosphate dehydrogenase [NAD(+)] to synthesize sn-glycerol 3-phosphate. Second, the mitochondrial outer membrane enzyme glycerol-3-phosphate acyltransferase esterifies an acyl-group to the sn-1 position of sn-glycerol 3-phosphate to form 1-acyl-sn-glycerol 3-phosphate (lysophosphatidic acid or LPA). The next three steps are localized to the endoplasmic reticulum membrane. The enzyme 1-acyl-sn-glycerol-3-phosphate acyltransferase converts LPA into phosphatidic acid (1,2-diacyl-sn-glycerol 3-phosphate) by esterifying an acyl-group to the sn-2 position of the glycerol backbone. Next, magnesium-dependent phosphatidate phosphatase catalyzes the conversion of phosphatidic acid into diacylglycerol. Last, the enzyme diacylglycerol O-acyltransferase synthesizes triacylglycerol from diacylglycerol and a fatty acyl-CoA.

Reactions among these elements:
1. Dihydroxyacetone phosphate + NADH => Glycerol 3-phosphate + NAD; enzyme: Glycerol-3-phosphate dehydrogenase [NAD(+)], cytoplasmic (GPD1)
2. Eicosanoyl-CoA + Glycerol 3-phosphate => Coenzyme A + LysoPA(20:0/0:0); enzyme: Glycerol-3-phosphate acyltransferase (GNPAT)
3. LysoPA(20:0/0:0) + Isoheptadecanoyl-CoA => Coenzyme A + PA(20:0/i-17:0); enzyme: 1-Acyl-sn-glycerol-3-phosphate acyltransferase (AGPAT1)
4. PA(20:0/i-17:0) + Water => DG(20:0/i-17:0/0:0) + Phosphate; enzyme: Phosphatidate phosphatase
5. DG(20:0/i-17:0/0:0) + Nonadecanoyl-CoA => TG(20:0/i-17:0/19:0) + Coenzyme A; enzyme: Diacylglycerol O-acyltransferase

Proteins:
Glycerol-3-phosphate dehydrogenase [NAD(+)], cytoplasmic (GPD1, Q5EA88)

Metabolites:
Coenzyme A; DG(20:0/i-17:0/0:0); Dihydroxyacetone phosphate; Eicosanoyl-CoA; Glycerol 3-phosphate; Hydrogen Ion; Isoheptadecanoyl-CoA; LysoPA(20:0/0:0); NAD; NADH; Nonadecanoyl-CoA; PA(20:0/i-17:0); Phosphate; TG(20:0/i-17:0/19:0); Water

References:
PMID 16305752, PMID 16276094, PMID 11860120, PMID 19393038, PMID 11827942, PMID 12077321